A KEGG organism pathway
Organism: Bacillus sp. FJAT-18017 (Prokaryotes > Bacteria > Bacilli > Bacillus)
Genes are placed on KEGG's reference pathway by orthology. The organism may not use every step.
Only part of this genome's gene assignments is listed here.

[Reactions]
* D-Fructose 6-phosphate <=> alpha-D-Glucose 6-phosphate. alpha-D-Glucose 6-phosphate <=> D-Fructose 6-phosphate (R13199, EC 5.3.1.9). Catalysed by glucose-6-phosphate isomerase: AM500_06730.
* alpha-D-Glucose 6-phosphate <=> beta-D-Glucose 6-phosphate (R02739, EC 5.3.1.9). Catalysed by glucose-6-phosphate isomerase: AM500_06730.
* D-Fructose 1,6-bisphosphate <=> D-Glyceraldehyde 3-phosphate. D-Fructose 1,6-bisphosphate <=> Glycerone phosphate + D-Glyceraldehyde 3-phosphate (R01068, EC 4.1.2.13). Catalysed by fructose-bisphosphate aldolase, class II: AM500_01870.
* 2-Dehydro-3-deoxy-D-gluconate => 2-Dehydro-3-deoxy-6-phospho-D-gluconate. ATP + 2-Dehydro-3-deoxy-D-gluconate <=> ADP + 2-Dehydro-3-deoxy-6-phospho-D-gluconate (R01541, EC 2.7.1.45). Catalysed by 2-dehydro-3-deoxygluconokinase: AM500_06250, AM500_22280.
* D-Fructose 1,6-bisphosphate => D-Fructose 6-phosphate. D-Fructose 1,6-bisphosphate + H2O <=> D-Fructose 6-phosphate + Orthophosphate (R00762, EC 3.1.3.11). Catalysed by fructose-1,6-bisphosphatase II: glpX (AM500_01885).
* alpha-D-Glucose 6-phosphate <=> beta-D-Fructose 6-phosphate (R02740, EC 5.3.1.9). Catalysed by glucose-6-phosphate isomerase: AM500_06730.
* D-Ribose <=> D-Ribose 5-phosphate. ATP + D-Ribose <=> ADP + D-Ribose 5-phosphate (R01051, EC 2.7.1.15). Catalysed by ribokinase: AM500_06330.
* Deoxyribose <=> 2-Deoxy-D-ribose 5-phosphate. 2-Deoxy-D-ribose 5-phosphate + ADP <=> Deoxyribose + ATP (R02750, EC 2.7.1.15). Catalysed by ribokinase: AM500_06330.

The pathway described above: Pentose phosphate pathway - Bacillus sp. FJAT-18017
KEGG pathway bacf00030
Class: Metabolism > Carbohydrate metabolism
